Organism: Bos taurus
Category: Metabolite Pathway / Metabolic
Propagated by homology from SMP0025679

## Description
A triglyceride (TG, triacylglycerol, TAG, or triacylglyceride) is an ester derived from glycerol and three fatty acids. Triglycerides are the main constituents of body fat in humans and other animals, as well as vegetable fat. They are also present in the blood to enable the bidirectional transference of adipose fat and blood glucose from the liver, and are a major component of human skin oils. (Wikipedia) De novo biosynthesis of triglycerides is also known as the phosphatidic acid pathway, and it is mainly associated with the liver and adipose tissue. All membrane-localized enzymes are coloured dark green in the image. First, dihydroxyacetone phosphate (or glycerone phosphate) from glycolysis is used by the cytosolic enzyme glycerol-3-phosphate dehydrogenase [NAD(+)] to synthesize sn-glycerol 3-phosphate. Second, the mitochondrial outer membrane enzyme glycerol-3-phosphate acyltransferase esterifies an acyl-group to the sn-1 position of sn-glycerol 3-phosphate to form 1-acyl-sn-glycerol 3-phosphate (lysophosphatidic acid or LPA). The next three steps are localized to the endoplasmic reticulum membrane. The enzyme 1-acyl-sn-glycerol-3-phosphate acyltransferase converts LPA into phosphatidic acid (1,2-diacyl-sn-glycerol 3-phosphate) by esterifying an acyl-group to the sn-2 position of the glycerol backbone. Next, magnesium-dependent phosphatidate phosphatase catalyzes the conversion of phosphatidic acid into diacylglycerol. Last, the enzyme diacylglycerol O-acyltransferase synthesizes triacylglycerol from diacylglycerol and a fatty acyl-CoA.

## Proteins
Glycerol-3-phosphate dehydrogenase [NAD(+)], cytoplasmic (GPD1, Q5EA88)

## Metabolites
cis-Vaccenoyl-CoA; Coenzyme A; DG(18:3(9Z,12Z,15Z)/18:1(11Z)/0:0); Dihydroxyacetone phosphate; Docosahexaenoyl-CoA; Glycerol 3-phosphate; Hydrogen Ion; LysoPA(18:3(9Z,12Z,15Z)/0:0); NAD; NADH; PA(18:3(9Z,12Z,15Z)/18:1(11Z)); Phosphate; TG(18:3(9Z,12Z,15Z)/18:1(11Z)/22:6(4Z,7Z,10Z,13Z,16Z,19Z)); Water; α-Linolenoyl-CoA

## Reactions among these elements
1. Dihydroxyacetone phosphate + NADH => Glycerol 3-phosphate + NAD; catalyst: Glycerol-3-phosphate dehydrogenase [NAD(+)], cytoplasmic (GPD1)
2. α-Linolenoyl-CoA + Glycerol 3-phosphate => Coenzyme A + LysoPA(18:3(9Z,12Z,15Z)/0:0); catalyst: Glycerol-3-phosphate acyltransferase (GNPAT)
3. LysoPA(18:3(9Z,12Z,15Z)/0:0) + cis-Vaccenoyl-CoA => Coenzyme A + PA(18:3(9Z,12Z,15Z)/18:1(11Z)); catalyst: 1-Acyl-sn-glycerol-3-phosphate acyltransferase
4. PA(18:3(9Z,12Z,15Z)/18:1(11Z)) + Water => DG(18:3(9Z,12Z,15Z)/18:1(11Z)/0:0) + Phosphate; catalyst: Phosphatidate phosphatase
5. DG(18:3(9Z,12Z,15Z)/18:1(11Z)/0:0) + Docosahexaenoyl-CoA => TG(18:3(9Z,12Z,15Z)/18:1(11Z)/22:6(4Z,7Z,10Z,13Z,16Z,19Z)) + Coenzyme A; catalyst: Diacylglycerol O-acyltransferase

## References
PMID 16305752, PMID 16276094, PMID 11860120, PMID 19393038, PMID 11827942, PMID 12077321

Pathway: De Novo Triacylglycerol Biosynthesis TG(18:3(9Z,12Z,15Z)/18:1(11Z)/22:6(4Z,7Z,10Z,13Z,16Z,19Z)) (SMP0157894)